One subsystem of AGORA2 Klebsiella pneumoniae 1191100241, a genome-scale metabolic model of Klebsiella pneumoniae 1191100241, version 2.01: 12 reactions and 4 genes.
Reactions are grouped by the subsystem they have in other AGORA2 strains.

- 5-Aminosalicylic Acid (Mesalamine) + Acetyl-CoA -> N-Acetyl-5-Aminosalicylic Acid + Coenzyme A in the cytoplasm. 5-aminosalicylic acid acetylation, encoded by 1074486.3.1760_48.peg.
- O2 [periplasm] + R788 (Fostamatinib) [periplasm] -> Carbon dioxide [periplasm] + proton [cytoplasm] + hydrogenphosphate [cytoplasm] + R406 [periplasm]. Glycerone Phosphate Phosphohydrolase (Fostamatinib), periplasmatic, no gene assigned.
- Chloramphenicol [periplasm] + proton [cytoplasm] + Nicotinamide adenine dinucleotide phosphate - reduced [cytoplasm] <-> Water [cytoplasm] + Nicotinamide adenine dinucleotide phosphate [cytoplasm] + Nitrosochloramphenicol [periplasm]. Chloramphenicol Microbiota nitroreduction, periplasmatic, no gene assigned.
- Clonazepam [periplasm] + 3 proton [cytoplasm] + 3 Nicotinamide adenine dinucleotide phosphate - reduced [cytoplasm] <-> 7-Aminoclonazepam [periplasm] + 2 Water [cytoplasm] + 3 Nicotinamide adenine dinucleotide phosphate [cytoplasm]. Clonazepam Microbiota nitroreduction, periplasmatic, no gene assigned.
- 5-Fluorocytosine + Water + proton -> 5-Fluorouracil + Ammonium in the cytoplasm. Cytosine Deaminase (5-Fluorocytosine), encoded by 1074486.3.1300.peg or 1074486.3.3819.peg or 1074486.3.5621.peg.
- ATP [cytoplasm] + Water [cytoplasm] + potassium [periplasm] -> ADP [cytoplasm] + proton [periplasm] + potassium [cytoplasm] + hydrogenphosphate [cytoplasm]. H+/K+ Gastric/Non-Gastric P-ATPase And ABC ATPase, periplasmatic (EC 3.6.3.10, 3.6.3.12), no gene assigned.
- Acetyl-CoA + Isoniazid <-> N-Acetylisoniazid + Coenzyme A in the cytoplasm. 5-aminosalicylic acid acetylation, encoded by 1074486.3.1760_48.peg.
- 2 Water + Kestose (2 fru, 1 glc inulin-type fructo-oligosaccharide) -> 2 D-Fructose + D-glucose in the periplasm. Beta-2-1 fructan degradation, extracellular, periplasmatic, no gene assigned.
- 4 Water + Kestopentaose (4 fru, 1 glc inulin-type fructo-oligosaccharide) -> 4 D-Fructose + D-glucose in the periplasm. Beta-2-1 fructan degradation, extracellular, periplasmatic, no gene assigned.
- 3 Water + Kestotetraose (3 fru, 1 glc inulin-type fructo-oligosaccharide) -> 3 D-Fructose + D-glucose in the periplasm. Beta-2-1 fructan degradation, extracellular, periplasmatic, no gene assigned.
- 3 proton [periplasm] + 3 Nicotinamide adenine dinucleotide phosphate - reduced [cytoplasm] + Nitrazepam, Benzalin, Neozepam [periplasm] <-> 7-Amino Nitrozepam [periplasm] + 2 Water [periplasm] + 3 Nicotinamide adenine dinucleotide phosphate [cytoplasm]. Nitrazepam Microbiota nitroreduction, periplasmatic, no gene assigned.
- 2 proton [periplasm] + Nicotinamide adenine dinucleotide - reduced [cytoplasm] + Nicotinamide adenine dinucleotide phosphate [cytoplasm] -> 2 proton [cytoplasm] + Nicotinamide adenine dinucleotide [cytoplasm] + Nicotinamide adenine dinucleotide phosphate - reduced [cytoplasm]. NAD(P) transhydrogenase, periplasmatic (EC 1.6.1.1), no gene assigned.

Genes: 1074486.3.1760_48.peg, 1074486.3.1300.peg, 1074486.3.3819.peg, 1074486.3.5621.peg

Subsystem: Drug metabolism